1440772.3 (emmamglass/PATHGENN): Lysine biosynthesis
Organism: Streptococcus pyogenes STAB901
7 reactions and 11 genes.
The model file names no subsystems; reactions are grouped by the subsystem or pathway that their identifiers have in BiGG, VMH, KEGG or MetaCyc, so a group may be only a fragment of its pathway.
Identifiers like paek:D3873_10505 are KEGG genes, often of other species, which seem to stand in for this genome's matching genes.

- N-Succinyl-L-2,6-diaminopimelate + H2O <-> LL-2,6-Diaminopimelate + Succinate in the cytosol. N-Succinyl-LL-2,6-diaminoheptanedioate amidohydrolase (EC 3.5.1.18), encoded by paek:D3873_10505 or seu:SEQ_0601 or sez:Sez_0572 or stc:str1127.
- LL-2,6-Diaminopimelate <-> meso-2,6-Diaminopimelate in the cytosol. LL-2,6-Diaminoheptanedioate 2-epimerase (EC 5.1.1.7), no gene assigned.
- meso-2,6-Diaminopimelate + ATP + UDP-N-acetylmuramoyl-L-alanyl-D-glutamate -> UDP-N-acetylmuramoyl-L-alanyl-D-gamma-glutamyl-meso-2-6-diaminopimelate + ADP + Phosphate + H+ in the cytosol. Udp-N-Acetylmuramoyl-L-Alanyl-D-Glutamate:(L)-Meso-2,6-Diaminoheptanedioate Gamma-Ligase (Adp-Forming) (EC 6.3.2.13), no gene assigned.
- Ala-Ala + UDP-N-acetylmuramoyl-L-alanyl-D-gamma-glutamyl-meso-2-6-diaminopimelate + ATP <-> ADP + Phosphate + H+ + UDP-N-acetylmuramoyl-L-alanyl-D-glutamyl-6-carboxy-L-lysyl-D-alanyl- D-alanine in the cytosol. UDP-N-acetylmuramoyl-L-alanyl-D-glutamyl-meso-2,6-diaminopimeloyl-D-alanyl-D-alanine synthetase (EC 6.3.2.10, 6.3.2.15), encoded by spyo:STAB901_06050 or kim:G3T16_04170 or halk:CUU95_12670.
- 2-Oxoglutarate + L-2-Aminoadipate <-> 2-Oxoadipate + L-Glutamate in the cytosol. 2-Aminoadipic Aminotransferase (EC 2.6.1.39), encoded by psor:RSJ16_02955 or roc:HF520_02675 or cazo:G3A45_01270 or hhl:Halha_1641.
- 2-Oxoglutarate + N-Succinyl-L-2,6-diaminopimelate <-> N-Succinyl-L-2-amino-6-oxopimelate + L-Glutamate in the cytosol. N-Succinyl-L-2,6-Diaminoheptanedioate:2-Oxoglutarate Amino-Transferase (EC 2.6.1.17), no gene assigned.
- H2O + Succinyl-CoA + tetrahydrodipicolinate <-> N-Succinyl-L-2-amino-6-oxopimelate + CoA in the cytosol. Succinyl-Coa:2,3,4,5-Tetrahydropyridine-2,6-Dicarboxylate N-Succinyltransferase (EC 2.3.1.117), no gene assigned.

Genes: spyo:STAB901_06050, kim:G3T16_04170, halk:CUU95_12670, paek:D3873_10505, seu:SEQ_0601, sez:Sez_0572, stc:str1127, psor:RSJ16_02955, roc:HF520_02675, cazo:G3A45_01270, hhl:Halha_1641